One subsystem of BiGG (Jingyi-Cai/OptME), a genome-scale metabolic model of an organism or community that the file does not name: 4 reactions.
The model file names no subsystems; reactions are grouped by the subsystem or pathway that their identifiers have in BiGG, VMH, KEGG or MetaCyc, so a group may be only a fragment of its pathway.

1. Glycerol-3-phosphate cytidylyltransferase, EC 2.7.7.39
   CTP + Glycerol 3-phosphate + H+ => CDPglycerol + Diphosphate  (cytosol)

2. Glycerol techoic acid synthesis (D-ala, n=25)
   25 D-Alanine + 25 ATP + 25 CDPglycerol + UDP-N-acetyl-D-mannosamine => 25 AMP + 25 CMP + 26 H+ + 25 Diphosphate + Glycerol teichoic acid (n=25), unlinked, D-ala (specific CL) + UDP  (cytosol)

3. Trans-hexaprenyltranstransferase, EC 2.5.1.-
   All trans Hexaprenyl diphosphate + Isopentenyl diphosphate => All-trans-Heptaprenyl diphosphate + Diphosphate  (cytosol)

4. UAGPT3_2
   H+ + UDP-N-acetyl-D-mannosamine + Undecaprenyl diphospho N-acetyl-glucosamine => N-acetyl-beta-D-mannosaminyl-1,4-N-acetyl-D-glucosaminyldiphosphoundecaprenol + UDP  (cytosol)

Subsystem: Teichoic acid biosynthesis